AB141P03_SEED_model (joshamilton/Hamilton_acI_2017): genome-scale metabolic model of an organism or community that the file does not name
File AB141P03.xml in the GitHub repository joshamilton/Hamilton_acI_2017.

The model has 376 reactions, 559 metabolites and 240 genes. Metabolites by compartment: cytosol_0 511, extracellular_0 48.
The model file names no subsystems; reactions are grouped by the subsystem or pathway that their identifiers have in BiGG, VMH, KEGG or MetaCyc, so a group may be only a fragment of its pathway.

Subsystems (reactions, genes):
- Reactions with no subsystem: 103, 85
- Transport: 26, 27
- Exchange and demand reactions: 24, 0
- Purine metabolism: 20, 7
- Pyrimidine metabolism: 18, 14
- Cysteine and methionine metabolism: 12, 11
- Glycolysis / Gluconeogenesis: 12, 16
- Glycine, serine and threonine metabolism: 9, 10
- Folate biosynthesis: 9, 5
- Citrate cycle (TCA cycle): 8, 8
- Phenylalanine, tyrosine and tryptophan biosynthesis: 8, 6
- Arginine and proline metabolism: 7, 5
- Terpenoid backbone biosynthesis: 7, 3
- Histidine metabolism: 6, 7
- Fatty acid elongation: 6, 1
- Vitamin B6 metabolism: 6, 5
- Amino sugar and nucleotide sugar metabolism: 5, 4
- Ubiquinone and other terpenoid-quinone biosynthesis: 5, 5
- Pantothenate and CoA biosynthesis: 5, 3
- One carbon pool by folate: 5, 3
- Pyruvate metabolism: 5, 6
- Pentose phosphate pathway: 5, 5
- Nicotinate and nicotinamide metabolism: 5, 4
- Alanine, aspartate and glutamate metabolism: 4, 4
- Glycerophospholipid metabolism: 4, 2
- Streptomycin biosynthesis: 3, 4
- Carotenoid biosynthesis: 3, 1
- Propanoate metabolism: 3, 1
- Valine, leucine and isoleucine biosynthesis: 3, 2
- Lysine degradation: 2, 1
- Thiamine metabolism: 2, 2
- Inositol phosphate metabolism: 2, 1
- beta-Alanine metabolism: 2, 3
- Glycerolipid metabolism: 2, 3
- Porphyrin and chlorophyll metabolism: 2, 3
- Fructose and mannose metabolism: 2, 3
- long-chain fatty acid activation: 2, 3
- aerobic respiration I (cytochrome c): 2, 3
- Nitrogen metabolism: 2, 1
- Lysine biosynthesis: 2, 1
- Methane metabolism: 1, 1
- Lipopolysaccharide biosynthesis: 1, 1
- superpathway of chorismate metabolism: 1, 1
- Peptidoglycan biosynthesis: 1, 1
- Butanoate metabolism: 1, 3
- ophiobolin F biosynthesis: 1, 1
- Glutathione metabolism: 1, 1
- ATP biosynthesis: 1, 2
- sedoheptulose bisphosphate bypass: 1, 1
- Galactose metabolism: 1, 1
- Valine, leucine and isoleucine degradation: 1, 1
- superpathway of histidine, purine, and pyrimidine biosynthesis: 1, 1
- Fatty acid biosynthesis: 1, 3
- Fatty Acid Degradation: 1, 1
- Carbon fixation pathways in prokaryotes: 1, 2
- D-Alanine metabolism: 1, 1
- aminopropanol phosphate biosynthesis II: 1, 0
- Tropane, piperidine and pyridine alkaloid biosynthesis: 1, 0

Biomass reaction GramNegativeBiomass auto biomass: 0.010648 Dianteisoheptadecanoylphosphatidylglycerol + 0.00309647 FAD + 0.00309647 2-Demethylmenaquinone 8 + 0.241799 L-Isoleucine + 0.50987 Glycine + 0.010648 Diisoheptadecanoylphosphatidylethanolamine + 0.00309647 NADP + 0.427934 L-Alanine + Protein biosynthesis + 0.0761465 L-Cysteine + 0.010648 Diisoheptadecanoylphosphatidylglycerol + 0.00309647 Zn2+ + 0.0250106 core oligosaccharide lipid A + 35.5403 H2O + 0.127801 L-Methionine + 0.154519 L-Phenylalanine + 0.0160207 dGTP + 0.0250106 Peptidoglycan polymer (n subunits) + 0.120677 L-Tyrosine + 0.00309647 CoA + 0.010648 Dianteisoheptadecanoylphosphatidylethanolamine + 0.00309647 Siroheme + 0.135407 GTP + 0.00309647 Cl- + 0.00309647 5-Methyltetrahydrofolate + 0.184355 L-Proline + 0.0908319 UTP + 0.00309647 Tetrahydrofolate + 0.00309647 Cu2+ + 0.352233 L-Valine + 0.010648 Stearoylcardiolipin (B. subtilis) + 0.00309647 10-Formyltetrahydrofolate + 0.375389 L-Leucine + 0.00309647 Spermidine + 0.00309647 Mn2+ + 0.00309647 Mg + 0.200831 L-Aspartate + 0.211073 L-Threonine + 0.285438 L-Lysine + 0.00309647 Putrescine + 0.00309647 Sulfate + 0.010648 Phosphatidylglycerol dioctadecanoyl + 0.010648 Isoheptadecanoylcardiolipin (B. subtilis) + 0.0792636 L-Histidine + 0.0472019 L-Tryptophan + RNA transcription + 0.00309647 TPP + 0.200831 L-Asparagine + 0.0250106 Bactoprenyl diphosphate + 0.179456 L-Serine + 0.219088 L-Glutamine + DNA replication + 0.00309647 Riboflavin + 0.00309647 Ca2+ + 0.0160207 dCTP + 0.00309647 Fe2+ + 0.010648 Anteisoheptadecanoylcardiolipin (B. subtilis) + 0.00309647 GSH + 0.00309647 Pyridoxal phosphate + 0.00309647 NAD + 0.00309647 Calomide + 0.00309647 Menaquinone 8 + 0.0160207 TTP + 0.00309647 Co2+ + 0.00309647 K+ + 0.0160207 dATP + 0.00309647 Ubiquinone-8 + 40.1102 ATP + 0.00309647 fe3 + 0.00309647 ACP + 0.00309647 S-Adenosyl-L-methionine + 0.0841036 CTP + 0.010648 phosphatidylethanolamine dioctadecanoyl + 0.246697 L-Arginine + 0.00309647 Heme + 0.219088 L-Glutamate => 40 ADP + 0.0250106 Peptidoglycan polymer (n-1 subunits) + 0.00309647 Dimethylbenzimidazole + 40 H+ + 0.00309647 Cobinamide + 0.00309647 apo-ACP + Biomass + 0.484601 PPi + 39.9969 Phosphate